One subsystem of 2702.333 (emmamglass/Gardnerella_Pangenome), a genome-scale metabolic model of Gardnerella vaginalis: 8 reactions and 6 genes.
The model file names no subsystems; reactions are grouped by the subsystem or pathway that their identifiers have in BiGG, VMH, KEGG or MetaCyc, so a group may be only a fragment of its pathway.
Gene identifiers with a prefix, such as gva:HMPREF0424_1286, appear to be sequence matches in KEGG and can belong to other species.

- Glycine -> Iminoglycine + 2 H+ in the cytosol. glycine oxidase (EC 1.4.3.19), encoded by gva:HMPREF0424_1286.
- Toxopyrimidine -> AIR in the cytosol. rxn02485, encoded by gva:HMPREF0424_0892.
- 4-Methyl-5--2-hydroxyethyl-thiazole + ATP <-> 4-Methyl-5--2-phosphoethyl-thiazole + ADP + H+ in the cytosol. Hydroxyethylthiazole Kinase (EC 2.7.1.50), encoded by gva:HMPREF0424_1158.
- ATP + Toxopyrimidine <-> ADP + H+ + 4-Amino-5-phosphomethyl-2-methylpyrimidine in the cytosol. Hydroxymethylpyrimidine Kinase (Phosphorylating) (EC 2.7.1.49), encoded by gva:HMPREF0424_1159.
- 4-Amino-5-phosphomethyl-2-methylpyrimidine + ATP <-> 4-Amino-2-methyl-5-diphosphomethylpyrimidine + ADP in the cytosol. Hydroxymethylpyrimidine Phosphokinase (EC 2.7.4.7), encoded by gva:HMPREF0424_1159.
- Thiamine phosphate + H2O -> Thiamin + Phosphate + H+ in the cytosol. Rxnqt-4191.D (EC 3.1.3.-, 3.1.3.100, 3.1.3.2), encoded by psuu:Psuf_007680.
- ATP + Thiamin <-> AMP + TPP + H+ in the cytosol. Thiamine Pyrophosphokinase (EC 2.7.6.2), encoded by gva:HMPREF0424_0473.
- TPP + H2O <-> Phosphate + H+ + Thiamine phosphate in the cytosol. Thiamin Diphosphate Phosphohydrolase (EC 3.6.1.15), encoded by psuu:Psuf_007680.

Subsystem: Thiamine metabolism